Transport, Outer Membrane Porin in an organism or community that the file does not name
Subsystem of draft (petemeng/metagenomics-best-practices), a genome-scale metabolic model of an organism or community that the file does not name. It holds 21 reactions.
The model file names no subsystems; reactions are grouped by the subsystem or pathway that their identifiers have in BiGG, VMH, KEGG or MetaCyc, so a group may be only a fragment of its pathway.

1. CO2 transport via diffusion (extracellular to periplasm)
   CO2 [extracellular space] <=> CO2 [periplasm]
   Genes: none (spontaneous)

2. H2O transport via diffusion (extracellular to periplasm)
   H2O [extracellular space] <=> H2O [periplasm]
   Genes: none (spontaneous)

3. Methanol transport via diffusion (extracellular to periplasm)
   Methanol [extracellular space] <=> Methanol [periplasm]
   Genes: none (spontaneous)

4. Ammonia transport via diffusion (extracellular to periplasm)
   Ammonium [extracellular space] <=> Ammonium [periplasm]
   Genes: none (spontaneous)

5. Oxygen transport via diffusion (extracellular to periplasm)
   O2 [extracellular space] <=> O2 [periplasm]
   Genes: none (spontaneous)

Boundary reactions, extracellular space, both ways: Acetate; Butyrate (n-C4:0); Glycerol 3-phosphate; Glycolate; Hydrogen sulfide; L-Histidine; L-alanine-L-glutamate; Nitrous oxide; Nitrite; Propionate (n-C3:0); L-Prolinylglycine; L-Proline; Pyruvate; L-Serine; Tetrathionate; Xanthine.